Fructose and mannose metabolism in an organism or community that the file does not name
Subsystem of bin17.mdl (vicru93/Community-scale-metabolic-modelling-in-AD), a genome-scale metabolic model of an organism or community that the file does not name. It holds 3 reactions and 4 genes.
The model file names no subsystems; reactions are grouped by the subsystem or pathway that their identifiers have in BiGG, VMH, KEGG or MetaCyc, so a group may be only a fragment of its pathway.

1. GTP:alpha-D-mannose-1-phosphate guanylyltransferase, EC 2.7.7.13
   GTP + D-Mannose1-phosphate => PPi + GDP-mannose  (cytosol)
   Genes: g_UBA5348.CDS.428 and g_UBA5348.CDS.428_mRNA
   Rhea 15232; KEGG R00885; MetaNetX MNXR138572, MNXR101375

2. D-Fructose 1-phosphate D-glyceraldehyde-3-phosphate-lyase, EC 4.1.2.13
   D-fructose-1-phosphate <=> Glycerone-phosphate + D-Glyceraldehyde  (cytosol)
   Genes: g_UBA5348.CDS.811 and g_UBA5348.CDS.811_mRNA
   Rhea 30852, 30854; KEGG R02568; MetaNetX MNXR99460, MNXR140842

3. GDP:D-mannose-1-phosphate guanylyltransferase, EC 2.7.7.22
   GDP + D-Mannose1-phosphate => Phosphate + GDP-mannose  (cytosol)
   Genes: g_UBA5348.CDS.428 and g_UBA5348.CDS.428_mRNA
   Rhea 12908; KEGG R00883; MetaNetX MNXR138573, MNXR101376

Genes: g_UBA5348.CDS.428, g_UBA5348.CDS.428_mRNA, g_UBA5348.CDS.811, g_UBA5348.CDS.811_mRNA